Valine, leucine and isoleucine degradation - Helicobacter pylori G27
KEGG pathway hpg00280
Organism: Helicobacter pylori G27 (Prokaryotes > Bacteria > Campylobacterota > Helicobacter)
The steps and any description are KEGG's general ones. This genome's genes are matched to them by orthology.
Class: Metabolism > Amino acid metabolism

Reactions:
* L-Leucine <=> 4-Methyl-2-oxopentanoate. L-Leucine + 2-Oxoglutarate <=> 4-Methyl-2-oxopentanoate + L-Glutamate (R01090, EC 2.6.1.42). Catalysed by branched-chain amino acid aminotransferase: HPG27_1391.
* Acetyl-CoA <=> Acetoacetyl-CoA. 2 Acetyl-CoA <=> CoA + Acetoacetyl-CoA (R00238, EC 2.3.1.9). Catalysed by acetyl-CoA C-acetyltransferase: HPG27_646.
* (S)-3-Hydroxyisobutyrate <=> (S)-Methylmalonate semialdehyde. (S)-3-Hydroxyisobutyrate + NAD+ <=> (S)-Methylmalonate semialdehyde + NADH + H+ (R05066, EC 1.1.1.31). Catalysed by 3-hydroxyisobutyrate dehydrogenase: HPG27_603.
* Acetoacetate <=> Acetoacetyl-CoA. Succinyl-CoA + Acetoacetate <=> Succinate + Acetoacetyl-CoA (R00410, EC 2.8.3.5). Catalysed by 3-oxoacid CoA-transferase subunit A: HPG27_647; 3-oxoacid CoA-transferase subunit B: HPG27_648.
* L-Valine <=> 3-Methyl-2-oxobutanoic acid. L-Valine + 2-Oxoglutarate <=> 3-Methyl-2-oxobutanoic acid + L-Glutamate (R01214, EC 2.6.1.42). Catalysed by branched-chain amino acid aminotransferase: HPG27_1391.
* L-Isoleucine <=> (S)-3-Methyl-2-oxopentanoic acid. L-Isoleucine + 2-Oxoglutarate <=> (S)-3-Methyl-2-oxopentanoic acid + L-Glutamate (R02199, EC 2.6.1.42). Catalysed by branched-chain amino acid aminotransferase: HPG27_1391.
